AGORA2 Staphylococcus capitis QN1: Transport, extracellular (part 2 of 2)
Organism: Staphylococcus capitis QN1
178 reactions and 153 genes.

87. Transport of Glycylleucine by the Apical Pept1 Amino Acid Transporters
   Glycylleucine [extracellular space] + proton [extracellular space] → Glycylleucine [cytosol] + proton [cytosol]
   Genes: ((g.25284.CDS.1945)) or ((g.25284.CDS.2112)) or ((g.25284.CDS.2103)) or ((g.25284.CDS.970 or g.25284.CDS.2039))

88. Glycyl-L-methionine transport via ABC system
   ATP [cytosol] + Glycyl-L-methionine [extracellular space] + Water [cytosol] → ADP [cytosol] + Glycyl-L-methionine [cytosol] + proton [cytosol] + hydrogenphosphate [cytosol]
   Genes: ((g.25284.CDS.1945)) or ((g.25284.CDS.2112)) or ((g.25284.CDS.2103)) or ((g.25284.CDS.970 or g.25284.CDS.2039))

89. Glycyl-L-phenylalanine transport via ABC system
   ATP [cytosol] + Glycylphenylalanine [extracellular space] + Water [cytosol] → ADP [cytosol] + Glycylphenylalanine [cytosol] + proton [cytosol] + hydrogenphosphate [cytosol]
   Genes: ((g.25284.CDS.1945)) or ((g.25284.CDS.2112)) or ((g.25284.CDS.2103)) or ((g.25284.CDS.2039 or g.25284.CDS.970))

90. Glycyl-L-proline transport via ABC system
   ATP [cytosol] + Glycylproline [extracellular space] + Water [cytosol] → ADP [cytosol] + Glycylproline [cytosol] + proton [cytosol] + hydrogenphosphate [cytosol]
   Genes: ((g.25284.CDS.1945)) or ((g.25284.CDS.2112)) or ((g.25284.CDS.2103)) or ((g.25284.CDS.2039 or g.25284.CDS.970))

91. Glycyl-L-tyrosine transport via ABC system
   ATP [cytosol] + Glycyl-L-tyrosine [extracellular space] + Water [cytosol] → ADP [cytosol] + Glycyl-L-tyrosine [cytosol] + proton [cytosol] + hydrogenphosphate [cytosol]
   Genes: ((g.25284.CDS.1945)) or ((g.25284.CDS.2112)) or ((g.25284.CDS.2103)) or ((g.25284.CDS.970 or g.25284.CDS.2039))

92. Glycine Reversible Transport via Proton Symport
   Glycine [extracellular space] + proton [extracellular space] ⇌ Glycine [cytosol] + proton [cytosol]
   Genes: 1189311.3.1235_7.peg or 1189311.3.1370_7.peg or 1189311.3.441_7.peg

93. guanine transport in via proton symport
   Guanine [extracellular space] + proton [extracellular space] → Guanine [cytosol] + proton [cytosol]

94. H2O Transport via Diffusion
   Water [extracellular space] ⇌ Water [cytosol]

95. Heme transport via ABC system, EC 3.6.3.41
   ATP [cytosol] + Water [cytosol] + Protoheme [extracellular space] → ADP [cytosol] + proton [cytosol] + Protoheme [cytosol] + hydrogenphosphate [cytosol]
   Genes: (g.25284.CDS.1894 or g.25284.CDS.1713) and (g.25284.CDS.1037) and (g.25284.CDS.1615)

96. Mercury (Hg+2) ABC transporter
   ATP [cytosol] + Water [cytosol] + Hg2+ [cytosol] → ADP [cytosol] + proton [cytosol] + Hg2+ [extracellular space] + hydrogenphosphate [cytosol]
   Genes: g.25284.CDS.1365

97. Hydroxymethylpyrimidine transport via ABC
   4-Amino-5-hydroxymethyl-2-methylpyrimidine [extracellular space] + ATP [cytosol] + Water [cytosol] → 4-Amino-5-hydroxymethyl-2-methylpyrimidine [cytosol] + ADP [cytosol] + proton [cytosol] + hydrogenphosphate [cytosol]
   Genes: 1189311.3.2084_26.peg or 1189311.3.2085_29.peg or 1189311.3.2086_28.peg

98. L-isoleucine reversible transport via proton symport
   proton [extracellular space] + L-isoleucine [extracellular space] ⇌ proton [cytosol] + L-isoleucine [cytosol]
   Genes: g.25284.CDS.86 or g.25284.CDS.1229

99. Transport of L-Isoleucine  via Sodium Symport
   L-isoleucine [extracellular space] + Sodium [extracellular space] → L-isoleucine [cytosol] + Sodium [cytosol]
   Genes: 1189311.3.175_27.peg or 1189311.3.988_27.peg

100. Transport of Inositol via Proton Symport, EC 2.6.1.42
   proton [extracellular space] + myo-inositol [extracellular space] ⇌ proton [cytosol] + myo-inositol [cytosol]
   Genes: g.25284.CDS.981

101. Inosine Transport in via Proton Symport, Reversible
   proton [extracellular space] + Inosine [extracellular space] ⇌ proton [cytosol] + Inosine [cytosol]
   Genes: g.25284.CDS.2269

102. Lactose transport via PEP:Pyr PTS, EC 2.8.3.1
   Lactose [extracellular space] + Phosphoenolpyruvate [cytosol] → Lactose 6-phosphate [cytosol] + Pyruvate [cytosol]
   Genes: ((g.25284.CDS.1145)) or ((g.25284.CDS.1057)) or ((g.25284.CDS.1145))

103. L-leucine reversible transport via proton symport
   proton [extracellular space] + L-leucine [extracellular space] ⇌ proton [cytosol] + L-leucine [cytosol]
   Genes: g.25284.CDS.86 or g.25284.CDS.1229

104. Transport of L-Leucine via Sodium Symport
   L-leucine [extracellular space] + Sodium [extracellular space] → L-leucine [cytosol] + Sodium [cytosol]
   Genes: 1189311.3.175_27.peg or 1189311.3.988_27.peg

105. L-lysine transport out via proton antiport (cytoplasm to extracellular)
   proton [extracellular space] + L-lysine [cytosol] → proton [cytosol] + L-lysine [extracellular space]
   Genes: g.25284.CDS.2379

106. maltose transport via PEP:Pyr PTS
   Maltose [extracellular space] + Phosphoenolpyruvate [cytosol] → Maltose 6-phosphate [cytosol] + Pyruvate [cytosol]
   Genes: (g.25284.CDS.1042 or g.25284.CDS.1181) and (g.25284.CDS.2291) and (g.25284.CDS.1042 or g.25284.CDS.1181) and (g.25284.CDS.2104)

107. mannose transport via ABC transporter
   ATP [cytosol] + Water [cytosol] + D-Mannose [extracellular space] → ADP [cytosol] + proton [cytosol] + D-Mannose [cytosol] + hydrogenphosphate [cytosol]

108. D-mannose transport via PEP:Pyr PTS
   D-Mannose [extracellular space] + Phosphoenolpyruvate [cytosol] → D-Mannose 6-phosphate [cytosol] + Pyruvate [cytosol]
   Genes: (g.25284.CDS.2291) and (g.25284.CDS.1672) and (g.25284.CDS.1672) and (g.25284.CDS.2104) and (g.25284.CDS.1672)

109. L-methionyl-L-alanine transport via ABC system
   ATP [cytosol] + Water [cytosol] + L-methionyl-L-alanine [extracellular space] → ADP [cytosol] + proton [cytosol] + L-methionyl-L-alanine [cytosol] + hydrogenphosphate [cytosol]
   Genes: ((g.25284.CDS.1945)) or ((g.25284.CDS.2112)) or ((g.25284.CDS.2103)) or ((g.25284.CDS.2039 or g.25284.CDS.970))

110. D-methionine transport via ABC system
   ATP [cytosol] + Water [cytosol] + D-Methionine [extracellular space] → ADP [cytosol] + proton [cytosol] + D-Methionine [cytosol] + hydrogenphosphate [cytosol]
   Genes: (g.25284.CDS.2102) and (g.25284.CDS.2275)

111. L-methionine S-oxide transport via ABC system
   ATP [cytosol] + Water [cytosol] + L-Methionine Sulfoxide [extracellular space] → ADP [cytosol] + proton [cytosol] + L-Methionine Sulfoxide [cytosol] + hydrogenphosphate [cytosol]
   Genes: (g.25284.CDS.2275) and (g.25284.CDS.2102)

112. L-methionine R-oxide transport via ABC system
   ATP [cytosol] + Water [cytosol] + L-methionine-R-sulfoxide [extracellular space] → ADP [cytosol] + proton [cytosol] + L-methionine-R-sulfoxide [cytosol] + hydrogenphosphate [cytosol]
   Genes: (g.25284.CDS.2275) and (g.25284.CDS.2102)

113. L-methionine transport via ABC system
   ATP [cytosol] + Water [cytosol] + L-methionine [extracellular space] → ADP [cytosol] + proton [cytosol] + L-methionine [cytosol] + hydrogenphosphate [cytosol]
   Genes: 1189311.3.2234_25.peg or 1189311.3.2235_24.peg or 1189311.3.2236_23.peg

114. L-methionine reversible transport via proton symport
   proton [extracellular space] + L-methionine [extracellular space] ⇌ proton [cytosol] + L-methionine [cytosol]
   Genes: 1189311.3.1480.peg

115. Menaquinone Secretion/ Uptake (Menaquinone 8)
   Menaquinone 8 [cytosol] ⇌ Menaquinone 8 [extracellular space]

116. mannitol transport via PEP:Pyr PTS
   D-Mannitol [extracellular space] + Phosphoenolpyruvate [cytosol] → D-Mannitol 1-phosphate [cytosol] + Pyruvate [cytosol]
   Genes: (g.25284.CDS.2291) and (g.25284.CDS.1761) and (g.25284.CDS.1825) and (g.25284.CDS.1825) and (g.25284.CDS.2104)

117. manganese transport via ABC system, EC 3.6.3.35
   ATP [cytosol] + Water [cytosol] + Mn2+ [extracellular space] → ADP [cytosol] + proton [cytosol] + Mn2+ [cytosol] + hydrogenphosphate [cytosol]
   Genes: (g.25284.CDS.685) and (g.25284.CDS.830) and (g.25284.CDS.587)

118. manganese transport in via proton symport
   proton [extracellular space] + Mn2+ [extracellular space] → proton [cytosol] + Mn2+ [cytosol]
   Genes: g.25284.CDS.2107

119. Menaquinone 7 secretion
   Menaquinone 7 [cytosol] → Menaquinone 7 [extracellular space]

120. Nicotinic acid transport by proton symport reversible
   proton [cytosol] + Nicotinate [cytosol] ⇌ proton [extracellular space] + Nicotinate [extracellular space]

121. sodium transport out via proton antiport
   proton [extracellular space] + Sodium [cytosol] → proton [cytosol] + Sodium [extracellular space]
   Genes: ((g.25284.CDS.2198 or g.25284.CDS.219)) or ((g.25284.CDS.598 or g.25284.CDS.2208)) or ((g.25284.CDS.2298 or g.25284.CDS.258)) or ((g.25284.CDS.2152 or g.25284.CDS.130)) or ((g.25284.CDS.1944 or g.25284.CDS.45)) or ((g.25284.CDS.845 or g.25284.CDS.1539 or g.25284.CDS.2139)) or ((g.25284.CDS.1062) and (g.25284.CDS.2139 or g.25284.CDS.1539 or g.25284.CDS.845)) or ((g.25284.CDS.2272 or g.25284.CDS.861)) or ((g.25284.CDS.125 or g.25284.CDS.2063))

122. Transport of Ammonium ion, EC 3.2.1.18
   Ammonium [extracellular space] ⇌ Ammonium [cytosol]

123. nitrate transport in via proton symport
   proton [extracellular space] + Nitrate [extracellular space] → proton [cytosol] + Nitrate [cytosol]
   Genes: g.25284.CDS.1016

124. nitrate transport in via nitrite antiport
   Nitrite [cytosol] + Nitrate [extracellular space] → Nitrite [extracellular space] + Nitrate [cytosol]
   Genes: 1189311.3.1406_9.peg

125. O2 Transport (Diffusion)
   O2 [extracellular space] ⇌ O2 [cytosol]

126. Oxalate secretion by diffusion
   oxalate(2-) [cytosol] → oxalate(2-) [extracellular space]

127. Lead (Pb+2) ABC transporter
   ATP [cytosol] + Water [cytosol] + Lead [cytosol] → ADP [cytosol] + proton [cytosol] + Lead [extracellular space] + hydrogenphosphate [cytosol]
   Genes: g.25284.CDS.1365

128. phosphate transport via ABC system, EC 3.6.3.27
   ATP [cytosol] + Water [cytosol] + hydrogenphosphate [extracellular space] → ADP [cytosol] + proton [cytosol] + 2 hydrogenphosphate [cytosol]
   Genes: (g.25284.CDS.609) and (g.25284.CDS.441) and (g.25284.CDS.320) and (g.25284.CDS.386)

129. Transport of Orthophosphate, EC 3.2.1.18
   proton [extracellular space] + hydrogenphosphate [extracellular space] ⇌ proton [cytosol] + hydrogenphosphate [cytosol]
   Genes: g.25284.CDS.64

130. Pantothenate sodium symporter
   Sodium [extracellular space] + (R)-Pantothenate [extracellular space] → Sodium [cytosol] + (R)-Pantothenate [cytosol]
   Genes: 1189311.3.1794_1.peg

131. Diphosphate export via proton symport
   proton [cytosol] + Diphosphate [cytosol] → proton [extracellular space] + Diphosphate [extracellular space]
   Genes: g.25284.CDS.64

132. Transport of Proline via Pat4
   L-proline [extracellular space] ⇌ L-proline [cytosol]
   Genes: g.25284.CDS.1286

133. L-proline transport via ABC system
   ATP [cytosol] + Water [cytosol] + L-proline [extracellular space] → ADP [cytosol] + proton [cytosol] + hydrogenphosphate [cytosol] + L-proline [cytosol]
   Genes: g.25284.CDS.445

134. L proline transport in via proton symport
   proton [extracellular space] + L-proline [extracellular space] → proton [cytosol] + L-proline [cytosol]
   Genes: g.25284.CDS.1286

135. Na+/Proline-L Symporter
   Sodium [extracellular space] + L-proline [extracellular space] → Sodium [cytosol] + L-proline [cytosol]
   Genes: g.25284.CDS.1835

136. Putrescine-ABC transport, EC 3.6.3.31
   ATP [cytosol] + Water [cytosol] + Putrescine [extracellular space] → ADP [cytosol] + proton [cytosol] + hydrogenphosphate [cytosol] + Putrescine [cytosol]
   Genes: (g.25284.CDS.2090) and (g.25284.CDS.2032) and (g.25284.CDS.1936) and (g.25284.CDS.2262)

137. Pyridoxamine transport via ECF transporter
   ATP [cytosol] + Water [cytosol] + Pyridoxamine [extracellular space] → ADP [cytosol] + proton [cytosol] + hydrogenphosphate [cytosol] + Pyridoxamine [cytosol]

138. Pyridoxine transport via ECF transporter
   ATP [cytosol] + Water [cytosol] + Pyridoxine [extracellular space] → ADP [cytosol] + proton [cytosol] + hydrogenphosphate [cytosol] + Pyridoxine [cytosol]

139. Pyridoxal transport via ECF transporter
   ATP [cytosol] + Water [cytosol] + Pyridoxal [extracellular space] → ADP [cytosol] + proton [cytosol] + hydrogenphosphate [cytosol] + Pyridoxal [cytosol]

140. riboflavin transport in via proton symport reversible
   proton [extracellular space] + Riboflavin [extracellular space] ⇌ proton [cytosol] + Riboflavin [cytosol]
   Genes: g.25284.CDS.841

141. Riboflavin Transport (ATP Dependent)
   ATP [cytosol] + Water [cytosol] + Riboflavin [extracellular space] → ADP [cytosol] + proton [cytosol] + hydrogenphosphate [cytosol] + Riboflavin [cytosol]
   Genes: 1189311.3.254.peg

142. salicin transport via PEP:Pyr PTS
   Phosphoenolpyruvate [cytosol] + Salicin [extracellular space] → Pyruvate [cytosol] + Salicin 6-phosphate [cytosol]
   Genes: (g.25284.CDS.2291) and (g.25284.CDS.2104)

143. D sorbitol transport via PEPPyr PTS
   Phosphoenolpyruvate [cytosol] + D-glucitol [extracellular space] → Pyruvate [cytosol] + D-Sorbitol 6-phosphate [cytosol]
   Genes: (g.25284.CDS.2291) and (g.25284.CDS.2104)

144. L-serine reversible transport via proton symport
   proton [extracellular space] + L-serine [extracellular space] ⇌ proton [cytosol] + L-serine [cytosol]
   Genes: g.25284.CDS.1598 or g.25284.CDS.1652 or g.25284.CDS.851

145. sulfate transport in via proton symport
   proton [extracellular space] + sulfate [extracellular space] ⇌ proton [cytosol] + sulfate [cytosol]
   Genes: g.25284.CDS.1918

146. spermidine transport via ABC system, EC 3.6.3.31
   ATP [cytosol] + Water [cytosol] + Spermidine [extracellular space] → ADP [cytosol] + proton [cytosol] + hydrogenphosphate [cytosol] + Spermidine [cytosol]
   Genes: (g.25284.CDS.2032) and (g.25284.CDS.1936) and (g.25284.CDS.2262) and (g.25284.CDS.2090)

147. succinate transport via proton symport
   proton [extracellular space] + Succinate [extracellular space] ⇌ proton [cytosol] + Succinate [cytosol]

148. sucrose transport via PEP:Pyr PTS, EC 2.7.1.69
   Phosphoenolpyruvate [cytosol] + Sucrose [extracellular space] → Pyruvate [cytosol] + Sucrose 6-phosphate [cytosol]
   Genes: (g.25284.CDS.2291) and (g.25284.CDS.1884) and (g.25284.CDS.1884) and (g.25284.CDS.2104)

149. sulfate transport via ABC system, EC 3.6.3.25
   ATP [cytosol] + Water [cytosol] + sulfate [extracellular space] → ADP [cytosol] + proton [cytosol] + hydrogenphosphate [cytosol] + sulfate [cytosol]
   Genes: g.25284.CDS.1376

150. Thymidine Transport in via Proton Symport Reversible
   proton [extracellular space] + Thymidine [extracellular space] ⇌ proton [cytosol] + Thymidine [cytosol]
   Genes: g.25284.CDS.2269

151. thiamine transport via ABC system
   ATP [cytosol] + Water [cytosol] + Thiamin [extracellular space] → ADP [cytosol] + proton [cytosol] + hydrogenphosphate [cytosol] + Thiamin [cytosol]
   Genes: (g.25284.CDS.2239) and (g.25284.CDS.2067)

152. trehalose transport via PEP:Pyr PTS, EC 2.7.1.69
   Phosphoenolpyruvate [cytosol] + Trehalose [extracellular space] → Pyruvate [cytosol] + alpha,alpha-Trehalose 6-phosphate [cytosol]
   Genes: (g.25284.CDS.2104) and (g.25284.CDS.2291)

153. uracil transport in via proton symport
   proton [extracellular space] + uracil [extracellular space] → proton [cytosol] + uracil [cytosol]
   Genes: g.25284.CDS.2025

154. Urea Transport via Facilitate Diffusion
   Urea [extracellular space] ⇌ Urea [cytosol]
   Genes: g.25284.CDS.1751

155. Uridine Transport in via Proton Symport Reversible
   proton [extracellular space] + Uridine [extracellular space] ⇌ proton [cytosol] + Uridine [cytosol]
   Genes: g.25284.CDS.2269

156. L-valine reversible transport via proton symport
   proton [extracellular space] + L-valine [extracellular space] ⇌ proton [cytosol] + L-valine [cytosol]
   Genes: g.25284.CDS.1229 or g.25284.CDS.86

157. L-Valine Transport in via Sodium Symport
   Sodium [extracellular space] + L-valine [extracellular space] → Sodium [cytosol] + L-valine [cytosol]
   Genes: 1189311.3.175_27.peg or 1189311.3.988_27.peg

158. xanthine transport in via proton symport
   proton [extracellular space] + Xanthine [extracellular space] → proton [cytosol] + Xanthine [cytosol]
   Genes: 1189311.3.835.peg

159. zinc transport via ABC system, EC 3.6.3.5
   ATP [cytosol] + Water [cytosol] + Zinc [extracellular space] → ADP [cytosol] + proton [cytosol] + hydrogenphosphate [cytosol] + Zinc [cytosol]
   Genes: (g.25284.CDS.492) and (g.25284.CDS.1517 or g.25284.CDS.954 or g.25284.CDS.1566) and (g.25284.CDS.316)

160. Major Facilitator (Mfs) Tcdb:2.A.18.6.3
   L-glutamate [extracellular space] + Sodium [extracellular space] → L-glutamate [cytosol] + Sodium [cytosol]
   Genes: ((g.25284.CDS.1098)) or ((g.25284.CDS.1503))

161. Major Facilitator(MFS) TCDB:2.A.1.14.6
   Chloride [extracellular space] ⇌ Chloride [cytosol]

162. 7-Aminoclonazepam transport, reversible, hypothetical reaction
   7-Aminoclonazepam [extracellular space] ⇌ 7-Aminoclonazepam [cytosol]

163. 7-Amino Nitrozepam transport, reversible, hypothetical reaction
   7-Amino Nitrozepam [extracellular space] ⇌ 7-Amino Nitrozepam [cytosol]

164. Chloramphenicol transport, reversible, hypothetical reaction
   Chloramphenicol [extracellular space] ⇌ Chloramphenicol [cytosol]

165. Clonazepam transport, reversible, hypothetical reaction
   Clonazepam [extracellular space] ⇌ Clonazepam [cytosol]

166. Nitrosochloramphenicol transport, reversible, hypothetical reaction
   Nitrosochloramphenicol [extracellular space] ⇌ Nitrosochloramphenicol [cytosol]

167. Nitrazepam transport, reversible, hypothetical reaction
   Nitrazepam, Benzalin, Neozepam [extracellular space] ⇌ Nitrazepam, Benzalin, Neozepam [cytosol]

168. Copper transport via ABC system, EC 3.6.3.4
   ATP [cytosol] + Cu2+ [extracellular space] + Water [cytosol] → ADP [cytosol] + Cu2+ [cytosol] + proton [cytosol] + hydrogenphosphate [cytosol]
   Genes: g.25284.CDS.1365

169. Copper export via ATPase, EC 3.6.3, 3.6.3.4
   ATP [cytosol] + Cu2+ [cytosol] + Water [cytosol] → ADP [cytosol] + Cu2+ [extracellular space] + proton [cytosol] + hydrogenphosphate [cytosol]
   Genes: g.25284.CDS.1365

170. Transport of L-Histidine by Y+ Transporter
   L-histidine [cytosol] ⇌ L-histidine [extracellular space]
   Genes: 1189311.3.1490_16.peg

171. L histidine transport in via proton symport
   proton [extracellular space] + L-histidine [extracellular space] → proton [cytosol] + L-histidine [cytosol]

172. H+/K+ Gastric/Non-Gastric P-ATPase And ABC ATPase, EC 3.6.3.10, 3.6.3.12
   ATP [cytosol] + Water [cytosol] + potassium [extracellular space] → ADP [cytosol] + proton [extracellular space] + potassium [cytosol] + hydrogenphosphate [cytosol]
   Genes: ((g.25284.CDS.1823)) or ((g.25284.CDS.1697)) or ((g.25284.CDS.989))

173. potassium transport via uniport reversible (facilitated diffusion)
   potassium [extracellular space] ⇌ potassium [cytosol]

174. potassium proton antiporter irreversible
   proton [extracellular space] + potassium [cytosol] → proton [cytosol] + potassium [extracellular space]
   Genes: ((g.25284.CDS.2147)) or ((g.25284.CDS.2230)) or ((g.25284.CDS.2055))

175. magnesium transport via ABC system, EC 3.6.3.2
   ATP [cytosol] + Water [cytosol] + magnesium [extracellular space] → ADP [cytosol] + proton [cytosol] + magnesium [cytosol] + hydrogenphosphate [cytosol]

176. magnesium transport in/out via permease (no H+)
   magnesium [cytosol] ⇌ magnesium [extracellular space]
   Genes: g.25284.CDS.1292 or g.25284.CDS.1741

177. D-ribose transport out via ABC system
   ATP [cytosol] + Water [cytosol] + D-ribose [cytosol] → ADP [cytosol] + proton [cytosol] + hydrogenphosphate [cytosol] + D-ribose [extracellular space]
   Genes: g.25284.CDS.1109

178. D-ribose transport via ABC system, EC 3.6.3.17
   ATP [cytosol] + Water [cytosol] + D-ribose [extracellular space] → ADP [cytosol] + proton [cytosol] + hydrogenphosphate [cytosol] + D-ribose [cytosol]
   Genes: ((g.25284.CDS.1109)) or ((g.25284.CDS.1261))